One subsystem of M_xanthus_V4_efflux_P_Caulobacter (BondonMickael/M_xanthus-E_coli-Predation), a genome-scale metabolic model of an organism or community that the file does not name: 4 reactions and 13 genes.
The model file names no subsystems; reactions are grouped by the subsystem or pathway that their identifiers have in BiGG, VMH, KEGG or MetaCyc, so a group may be only a fragment of its pathway.

1. propanoyl-CoA:oxaloacetate C-propanoyltransferase (thioester-hydrolysing, 1-carboxyethyl-forming) [c], EC 2.3.3.5, 4.1.3.31
   2-Methylcitrate + CoA + H+ <-> H2O + Oxaloacetate + Propionyl-CoA  (cytosol)
   Genes: MXAN_0407

2. Propionyladenylate:CoA propionyltransferase [c], EC 6.2.1.17, 6.2.1.1
   Propionyladenylate + CoA -> AMP + H+ + Propionyl-CoA  (cytosol)
   Genes: MXAN_5856 and MXAN_0949 and MXAN_2570

3. Propane-1,3-diol:NAD+ 1-oxidoreductase, EC 1.1.1.202, 1.1.1.1
   H+ + NADH + Propanal <-> Optal + NAD  (cytosol)
   Genes: MXAN_0456 and MXAN_7323 and MXAN_5629 and MXAN_2314 and MXAN_6791 and MXAN_2282 and MXAN_4266 and MXAN_2881

4. Acetoacetyl-CoA:acetate CoA-transferase, EC 2.8.3.8, 2.8.3.-
   Acetoacetyl-CoA + Acetate -> Acetoacetate + Acetyl-CoA  (cytosol)
   Genes: MXAN_3790

Genes: MXAN_0407, MXAN_5856, MXAN_0949, MXAN_2570, MXAN_0456, MXAN_7323, MXAN_5629, MXAN_2314, MXAN_6791, MXAN_2282, MXAN_4266, MXAN_2881, MXAN_3790

Subsystem: Propanoate metabolism